Methane metabolism in Gardnerella vaginalis
Subsystem of 2702.147 (emmamglass/bacterialvaginosis_interactions), a genome-scale metabolic model of Gardnerella vaginalis. It holds 3 reactions and 3 genes.
The model file names no subsystems; reactions are grouped by the subsystem or pathway that their identifiers have in BiGG, VMH, KEGG or MetaCyc, so a group may be only a fragment of its pathway.
The model names genes by KEGG entries, such as gva:HMPREF0424_0114. These are probably homologs, not this organism's own genes.

- Glycerone-phosphate + Glyceraldehyde3-phosphate <-> D-fructose-1,6-bisphosphate in the cytosol. Fructose-Bisphosphate Aldolase, Putative (EC 4.1.2.13), encoded by gva:HMPREF0424_0114.
- Reducedferredoxin + CO2 + 3 H+ <-> CO + Oxidizedferredoxin + H2O in the cytosol. carbon-monoxide,water:ferredoxin oxidoreductase (EC 1.2.7.4), encoded by cthm:CFE_0172.
- H4MPT + L-Serine <-> 5,10-Methylenetetrahydromethanopterin + H2O + Glycine in the cytosol. 5,10-methylenetetrahydromethanopterin:glycine hydroxymethyltransferase (EC 2.1.2.-, 2.1.2.1), encoded by emt:CPZ25_004365.